One subsystem of iCY1106 (Fxe/biomodels), a genome-scale metabolic model of an organism or community that the file does not name: 4 reactions and 4 genes.

- adenosine 5'-triphosphate [mitochondrion] + H2O [mitochondrion] + phosphatidylethanolamine [mitochondrion] → orthophosphate [mitochondrion] + adenosine 5'-diphosphate [mitochondrion] + phosphatidylethanolamine [cytoplasm]. Phospholipid-translocating ATPase (EC 3.6.3.1), encoded by (MA-184-402) or (MA-270-227) or (MA-073-182) or (MA-320-71).
- adenosine 5'-triphosphate [mitochondrion] + H2O [mitochondrion] + phosphatidylserine [mitochondrion] → orthophosphate [mitochondrion] + adenosine 5'-diphosphate [mitochondrion] + phosphatidylserine [cytoplasm]. Phospholipid-translocating ATPase (EC 3.6.3.1), encoded by (MA-184-402) or (MA-270-227) or (MA-073-182) or (MA-320-71).
- adenosine 5'-triphosphate [mitochondrion] + H2O [mitochondrion] + phosphatidylglycerol [mitochondrion] → orthophosphate [mitochondrion] + adenosine 5'-diphosphate [mitochondrion] + phosphatidylglycerol [cytoplasm]. Phospholipid-translocating ATPase (EC 3.6.3.1), encoded by (MA-184-402) or (MA-270-227) or (MA-073-182) or (MA-320-71).
- adenosine 5'-triphosphate [mitochondrion] + H2O [mitochondrion] + phosphatidate [mitochondrion] → orthophosphate [mitochondrion] + adenosine 5'-diphosphate [mitochondrion] + phosphatidate [cytoplasm]. Phospholipid-translocating ATPase (EC 3.6.3.1), encoded by (MA-184-402) or (MA-270-227) or (MA-073-182) or (MA-320-71).

Subsystem: Lipid Metabolism